D-Amino acid metabolism - Chlamydia muridarum Nigg 2 MCR
KEGG pathway cmn00470
Organism: Chlamydia muridarum Nigg 2 MCR (Prokaryotes > Bacteria > Chlamydiota > Chlamydia)
Derived from the reference map by orthology, which does not show that the pathway is active here.
Class: Metabolism > Metabolism of other amino acids

[Reactions]
  D-Alanine => D-Alanyl-D-alanine. ATP + 2 D-Alanine <=> ADP + Orthophosphate + D-Alanyl-D-alanine (R01150, EC 6.3.2.4). Catalysed by D-alanine-D-alanine ligase: BB17_00785.
  D-Glutamate => UDP-N-acetylmuramoyl-L-alanyl-D-glutamate. ATP + UDP-N-acetylmuramoyl-L-alanine + D-Glutamate <=> ADP + Orthophosphate + UDP-N-acetylmuramoyl-L-alanyl-D-glutamate (R02783, EC 6.3.2.9). Catalysed by UDP-N-acetylmuramoylalanine--D-glutamate ligase: murD (BB17_00765).
  LL-2,6-Diaminoheptanedioate <=> meso-2,6-Diaminoheptanedioate (R02735, EC 5.1.1.7). Catalysed by diaminopimelate epimerase: BB17_03805.
